# De Novo Triacylglycerol Biosynthesis TG(14:0/22:4(7Z,10Z,13Z,16Z)/22:1(13Z)) (SMP0151286, PW152955)

Organism: Bos taurus
Category: Metabolite Pathway / Metabolic
Propagated by homology from SMP0016720

## Description
A triglyceride (TG, triacylglycerol, TAG, or triacylglyceride) is an ester derived from glycerol and three fatty acids. Triglycerides are the main constituents of body fat in humans and other animals, as well as vegetable fat. They are also present in the blood to enable the bidirectional transference of adipose fat and blood glucose from the liver, and are a major component of human skin oils. (Wikipedia) De novo biosynthesis of triglycerides is also known as the phosphatidic acid pathway, and it is mainly associated with the liver and adipose tissue. All membrane-localized enzymes are coloured dark green in the image. First, dihydroxyacetone phosphate (or glycerone phosphate) from glycolysis is used by the cytosolic enzyme glycerol-3-phosphate dehydrogenase [NAD(+)] to synthesize sn-glycerol 3-phosphate. Second, the mitochondrial outer membrane enzyme glycerol-3-phosphate acyltransferase esterifies an acyl-group to the sn-1 position of sn-glycerol 3-phosphate to form 1-acyl-sn-glycerol 3-phosphate (lysophosphatidic acid or LPA). The next three steps are localized to the endoplasmic reticulum membrane. The enzyme 1-acyl-sn-glycerol-3-phosphate acyltransferase converts LPA into phosphatidic acid (1,2-diacyl-sn-glycerol 3-phosphate) by esterifying an acyl-group to the sn-2 position of the glycerol backbone. Next, magnesium-dependent phosphatidate phosphatase catalyzes the conversion of phosphatidic acid into diacylglycerol. Last, the enzyme diacylglycerol O-acyltransferase synthesizes triacylglycerol from diacylglycerol and a fatty acyl-CoA.

## Reactions among these elements
1. Dihydroxyacetone phosphate + NADH => Glycerol 3-phosphate + NAD; catalysed by Glycerol-3-phosphate dehydrogenase [NAD(+)], cytoplasmic (GPD1)
2. Tetradecanoyl-CoA  + Glycerol 3-phosphate => Coenzyme A + LysoPA(14:0/0:0); catalysed by Glycerol-3-phosphate acyltransferase (GNPAT), glycerol-3-phosphate acyltransferase
3. LysoPA(14:0/0:0) + Adrenoyl-CoA => Coenzyme A + PA(14:0/22:4(7Z,10Z,13Z,16Z)); catalysed by 1-Acyl-sn-glycerol-3-phosphate acyltransferase (AGPAT1)
4. PA(14:0/22:4(7Z,10Z,13Z,16Z)) + Water => DG(14:0/22:4(7Z,10Z,13Z,16Z)/0:0) + Phosphate; catalysed by Phosphatidate phosphatase
5. DG(14:0/22:4(7Z,10Z,13Z,16Z)/0:0) + Erucoyl-CoA => TG(14:0/22:4(7Z,10Z,13Z,16Z)/22:1(13Z)) + Coenzyme A; catalysed by Diacylglycerol O-acyltransferase

## Proteins
Glycerol-3-phosphate dehydrogenase [NAD(+)], cytoplasmic (GPD1, Q5EA88)

## Metabolites
Adrenoyl-CoA; Coenzyme A; DG(14:0/22:4(7Z,10Z,13Z,16Z)/0:0); Dihydroxyacetone phosphate; Erucoyl-CoA; Glycerol 3-phosphate; Hydrogen Ion; LysoPA(14:0/0:0); NAD; NADH; PA(14:0/22:4(7Z,10Z,13Z,16Z)); Phosphate; Tetradecanoyl-CoA ; TG(14:0/22:4(7Z,10Z,13Z,16Z)/22:1(13Z)); Water

## References
PMID 16305752, PMID 16276094, PMID 11860120, PMID 19393038, PMID 11827942, PMID 12077321